A KEGG organism pathway
Organism: Staphylococcus aureus subsp. aureus ST228/16125 (MRSA) (Prokaryotes > Bacteria > Bacilli > Staphylococcus)
Genes are placed on KEGG's reference pathway by orthology. The organism may not use every step.

Reactions:
- D-Glucose 1-phosphate <=> D-Glucose 6-phosphate (R08639, EC 5.4.2.2). Catalysed by phosphoglucomutase: SAI5S5_1018490.
- 1D-myo-Inositol 3-phosphate => myo-Inositol. 1D-myo-Inositol 3-phosphate + H2O <=> myo-Inositol + Orthophosphate (R01187, EC 3.1.3.25). Catalysed by myo-inositol-1(or 4)-monophosphatase: SAI5S5_1007850, SAI5S5_1017000.
- D-Glucose => D-Glucose 6-phosphate. ATP + D-Glucose <=> ADP + D-Glucose 6-phosphate (R00299, EC 2.7.1.2). Catalysed by glucokinase: glcK (SAI5S5_1011190).

The pathway described above: Streptomycin biosynthesis - Staphylococcus aureus subsp. aureus ST228/16125 (MRSA)
KEGG pathway sauw00521
Class: Metabolism > Biosynthesis of other secondary metabolites

Streptomycin is an aminocyclitol-aminoglycoside antibiotic produced by Streptomyces griseus. Streptomycin consists of aminocyclitol (streptidine), 6-deoxyhexose (streptose), and N-methyl-L-glucosamine moieties, which are formed by independent biosynthetic pathways. All of the moieties are derived from D-glucose. The streptidine moiety is synthesized via myo-inositol, which is then oxidized at C-1 and transaminated to give scyllo-inosamine. After phosphorylation, the compound is transamidinated by arginine. The same procedure is repeated at the C-3 position. The streptose moiety is made from D-glucose via a dTDP-glucose pathway. The exact biosynthetic route for the N-methyl-L-glucosamine moiety is unknown, though the biosynthetic gene cluster have been proposed.
